A KEGG organism pathway
Organism: Cryptococcus deneoformans B-3501A (Eukaryotes > Fungi > Basidiomycetes > Tremellomycetes)
The steps and any description are KEGG's general ones. This genome's genes are matched to them by orthology.

[Reactions]
D-erythro-3-Methylmalate <=> 2-Oxobutanoate. 2-Oxobutanoate + CO2 + NADH + H+ <=> D-erythro-3-Methylmalate + NAD+ (R00994, EC 1.1.1.85). Catalysed by 3-isopropylmalate dehydrogenase: CNBA4140.
Pyruvate => (S)-2-Acetolactate. (S)-2-Acetolactate + CO2 <=> 2 Pyruvate (R00226, EC 2.2.1.6). Catalysed by acetolactate synthase I/II/III large subunit: CNBA2410; acetolactate synthase I/III small subunit: CNBN1410.

Name of this pathway: C5-Branched dibasic acid metabolism - Cryptococcus deneoformans B-3501A
KEGG pathway cnb00660
Class: Metabolism > Carbohydrate metabolism
